# Cardiolipin Biosynthesis CL(a-13:0/i-16:0/i-24:0/i-12:0)[rac] (SMP0568174)

Organism: Bos taurus
Category: Metabolite Pathway / Metabolic
Propagated by homology from SMP0440286

## Description
Cardiolipin (CL) is an important component of the inner mitochondrial membrane where it constitutes about 20% of the total lipid composition. It is essential for the optimal function of numerous enzymes that are involved in mitochondrial energy metabolism (Wikipedia). Cardiolipin biosynthesis occurs mainly in the mitochondria, but there also exists an alternative synthesis route for CDP-diacylglycerol that takes place in the endoplasmic reticulum. This second route may supplement this pathway. All membrane-localized enzymes are coloured dark green in the image. First, dihydroxyacetone phosphate (or glycerone phosphate) from glycolysis is used by the cytosolic enzyme glycerol-3-phosphate dehydrogenase [NAD(+)] to synthesize sn-glycerol 3-phosphate. Second, the mitochondrial outer membrane enzyme glycerol-3-phosphate acyltransferase esterifies an acyl-group to the sn-1 position of sn-glycerol 3-phosphate to form 1-acyl-sn-glycerol 3-phosphate (lysophosphatidic acid or LPA). Third, the enzyme 1-acyl-sn-glycerol-3-phosphate acyltransferase converts LPA into phosphatidic acid (PA or 1,2-diacyl-sn-glycerol 3-phosphate) by esterifying an acyl-group to the sn-2 position of the glycerol backbone. PA is then transferred to the inner mitochondrial membrane to continue cardiolipin synthesis. Fourth, magnesium-dependent phosphatidate cytidylyltransferase catalyzes the conversion of PA into CDP-diacylglycerol. Fifth, CDP-diacylglycerol--glycerol-3-phosphate 3-phosphatidyltransferase synthesizes phosphatidylglycerophosphate (PGP). Sixth, phosphatidylglycerophosphatase and protein-tyrosine phosphatase dephosphorylates PGP to form phosphatidylglycerol (PG). Last, cardiolipin synthase catalyzes the synthesis of cardiolipin by transferring a phosphatidyl group from a second CDP-diacylglycerol to PG. It requires a divalent metal cation cofactor.

## Proteins
Glycerol-3-phosphate dehydrogenase [NAD(+)], cytoplasmic (GPD1, Q5EA88); Glycerol-3-phosphate dehydrogenase [NAD(+)], cytoplasmic (GPD1, Q2HJE6); Phosphatidate cytidylyltransferase 2 (CDS2, A0JNC1); CDP-diacylglycerol--glycerol-3-phosphate 3-phosphatidyltransferase, mitochondrial (PGS1, Q2KJ28); Glycerol-3-phosphate acyltransferase; 1-Acyl-sn-glycerol-3-phosphate acyltransferase epsilon; Phosphatidylglycerophosphatase and protein-tyrosine phosphatase 1; Cardiolipin synthase

## Genes in the diagram
GPAM, AGPAT4, PTPMT1, CRLS1

## Metabolites
Anteisotridecanoyl-CoA; CDP-DG(a-13:0/i-16:0); CDP-DG(i-24:0/i-12:0); Coenzyme A; Cytidine monophosphate; Cytidine triphosphate; Dihydroxyacetone phosphate; Glycerol 3-phosphate; Hydrogen Ion; Isohexadecanoyl-CoA; LysoPA(a-13:0/0:0); NAD; NADH; PA(a-13:0/i-16:0); PG(16:0/16:0); PGP(a-13:0/i-16:0); Phosphate; Pyrophosphate; Water

## Reactions among these elements
1. Dihydroxyacetone phosphate + NADH => Glycerol 3-phosphate + NAD; enzyme: Glycerol-3-phosphate dehydrogenase [NAD(+)], cytoplasmic (GPD1)
2. Anteisotridecanoyl-CoA + Glycerol 3-phosphate => Coenzyme A + LysoPA(a-13:0/0:0); enzyme: Glycerol-3-phosphate acyltransferase
3. LysoPA(a-13:0/0:0) + Isohexadecanoyl-CoA => PA(a-13:0/i-16:0) + Coenzyme A; enzyme: 1-Acyl-sn-glycerol-3-phosphate acyltransferase epsilon
4. Cytidine triphosphate + PA(a-13:0/i-16:0) => Pyrophosphate + CDP-DG(a-13:0/i-16:0); enzyme: Phosphatidate cytidylyltransferase 2
5. CDP-DG(a-13:0/i-16:0) + Glycerol 3-phosphate => PGP(a-13:0/i-16:0) + Cytidine monophosphate; enzyme: CDP-diacylglycerol--glycerol-3-phosphate 3-phosphatidyltransferase, mitochondrial

## References
PMID 16305752, PMID 16276094, PMID 19393038